One subsystem of Path2Models BMID000000141749, a genome-scale metabolic model of Chromohalobacter salexigens (strain DSM 3043 / ATCC BAA-138 / NCIMB 13768): 15 reactions and 15 genes.
The model assigns no subsystems; reactions are grouped by the KEGG pathway of their KEGG reaction, so a group may be only a fragment of its pathway. Arrows are two-way because the pipeline did not curate directions.

1. (S)-3-Hydroxybutanoyl-CoA hydro-lyase, EC 4.2.1.-, 4.2.1.116, 4.2.1.17, 4.2.1.55
   H2O + crotonoyl-CoA(4-) ⇌ (S)-3-hydroxybutanoyl-CoA(4-)  (intracellular)
   Genes: fadB

2. (S)-3-Hydroxybutanoyl-CoA:NAD+ oxidoreductase, EC 1.1.1.157, 1.1.1.211, 1.1.1.35
   H(+) + NADH(2-) + acetoacetyl-CoA(4-) ⇌ (S)-3-hydroxybutanoyl-CoA(4-) + NAD(+)  (intracellular)
   Genes: fadB

3. 4-Trimethylammoniobutanal:NAD+ 1-oxidoreductase, EC 1.2.1.3, 1.2.1.47
   H2O + NAD(+) + 4-trimethylammoniobutanal ⇌ 2 H(+) + NADH(2-) + 4-(trimethylammonio)butanoate  (intracellular)
   Genes: CSAL_RS01745 or CSAL_RS12480 or exaC

4. 4-Trimethylammoniobutanoate,2-oxoglutarate:oxygen oxidoreductase (3-hydroxylating), EC 1.14.11.1
   CO(2) + succinate(2-) + carnitine ⇌ 2-oxoglutarate + dioxygen + 4-(trimethylammonio)butanoate  (intracellular)
   Genes: tmpA or CSAL_RS14025

5. L-lysine,NADPH:oxygen oxidoreductase (6-hydroxylating), EC 1.14.13.59
   H2O + N(6)-hydroxy-L-lysine zwitterion + NADP(+) ⇌ dioxygen + NADPH + L-lysinium(1+)  (intracellular)
   Genes: CSAL_RS05400 or MetaCyc_GCJW_1323_MONOMER

6. L-Lysine 2,3-aminomutase, EC 5.4.3.2
   L-lysinium(1+) ⇌ (3S)-3,6-diammoniohexanoate  (intracellular)
   Genes: MetaCyc_GCJW_2801_MONOMER

7. (3S)-3,6-Diaminohexanoate 5,6-aminomutase, EC 5.4.3.3
   (3S)-3,6-diammoniohexanoate ⇌ (3S,5S)-3,5-diammoniohexanoate  (intracellular)

8. L-erythro-3,5-diaminohexanoate:NAD+ oxidoreductase (deaminating), EC 1.4.1.11, 1.4.1.-
   H(+) + NADH(2-) + NH4(+) + (5S)-5-amino-3-oxohexanoic acid zwitterion ⇌ (3S,5S)-3,5-diammoniohexanoate + H2O + NAD(+)  (intracellular)

9. Butanoyl-CoA:(acceptor) 2,3-oxidoreductase, EC 1.3.1.44, 1.3.8.1, 1.3.99.2
   H(+) + NADH(2-) + crotonoyl-CoA(4-) ⇌ butanoyl-CoA + NAD(+)  (intracellular)
   Genes: CSAL_RS07665

10. N6-(L-1,3-Dicarboxypropyl)-L-lysine:NAD+ oxidoreductase, EC 1.5.1.9
   H2O + L-saccharopine + NAD(+) ⇌ H(+) + NADH(2-) + allysine zwitterion + L-glutamate  (intracellular)
   Genes: MetaCyc_GCJW_1039_MONOMER

11. Acetyl-CoA:acetyl-CoA C-acetyltransferase, EC 2.3.1.16, 2.3.1.9
   CoA + acetoacetyl-CoA(4-) ⇌ 2 acetyl-CoA(4-)  (intracellular)
   Genes: pcaF or CSAL_RS15535

12. Acetyl-CoA:N6-hydroxy-L-lysine 6-acetyltransferase, EC 2.3.1.102
   CoA + N(6)-acetyl-N(6)-hydroxy-L-lysine zwitterion ⇌ acetyl-CoA(4-) + N(6)-hydroxy-L-lysine zwitterion  (intracellular)

13. 2-Oxoadipate:lipoamde 2-oxidoreductase(decarboxylating and acceptor-succinylating), EC 1.2.4.2
   2 H(+) + 2-oxoadipate(2-) + Enzyme N6-(lipoyl)lysine ⇌ CO(2) + [Dihydrolipoyllysine-residue succinyltransferase] S-glutaryldihydrolipoyllysine  (intracellular)
   Genes: CSAL_RS06190

14. Glutaryl-CoA:dihydrolipoamide S-succinyltransferase, EC 2.3.1.61
   dihydrolipoylprotein + glutaryl-CoA(5-) ⇌ CoA + [Dihydrolipoyllysine-residue succinyltransferase] S-glutaryldihydrolipoyllysine  (intracellular)
   Genes: odhB

15. L-3-Aminobutyryl-CoA ammonia-lyase, EC 4.3.1.14
   NH4(+) + crotonoyl-CoA(4-) ⇌ L-3-aminobutanoyl-CoA(3-)  (intracellular)

Subsystem: Lysine degradation